blankName (saracardoso/Metabolic_Models): Fatty acid activation (cytosolic)
Organism: Homo sapiens
67 reactions and 17 genes.

- AMP + butyryl-CoA + PPi <=> ATP + butyrate + CoA in the cytosol. MAR00156 (EC 6.2.1.2), encoded by ACSM3 or ACSM2B or ACSM1 or ACSM5 or ACSM2A or ACSM4.
- AMP + pentanoyl-CoA + PPi <=> ATP + CoA + valeric acid in the cytosol. MAR00165 (EC 6.2.1.2), encoded by ACSM3 or ACSM2B or ACSM1 or ACSM5 or ACSM2A or ACSM4.
- AMP + hexanoyl-CoA + PPi <=> ATP + CoA + hexanoic acid in the cytosol. MAR00168 (EC 6.2.1.2), encoded by ACSM3 or ACSM2B or ACSM1 or ACSM5 or ACSM2A or ACSM4.
- AMP + heptanoyl-CoA + PPi => ATP + CoA + heptylic acid in the cytosol. MAR00171 (EC 6.2.1.2), encoded by ACSM3 or ACSM2B or ACSM1 or ACSM5 or ACSM2A or ACSM4. Closed in the default model.
- AMP + octanoyl-CoA + PPi <=> ATP + CoA + octanoic acid in the cytosol. MAR00174 (EC 6.2.1.2), encoded by ACSM3 or ACSM2B or ACSM1 or ACSM5 or ACSM2A or ACSM4.
- AMP + nonanoyl-CoA + PPi => ATP + CoA + nonanoic acid in the cytosol. MAR00177 (EC 6.2.1.2), encoded by ACSM3 or ACSM2B or ACSM1 or ACSM5 or ACSM2A or ACSM4. Closed in the default model.
- AMP + decanoyl-CoA + PPi <=> ATP + CoA + decanoic acid in the cytosol. MAR00180 (EC 6.2.1.2), encoded by ACSM3 or ACSM2B or ACSM1 or ACSM5 or ACSM2A or ACSM4.
- AMP + PPi + undecanoyl-CoA => ATP + CoA + undecylic acid in the cytosol. MAR00184 (EC 6.2.1.2), encoded by ACSM3 or ACSM2B or ACSM1 or ACSM5 or ACSM2A or ACSM4. Closed in the default model.
- AMP + lauroyl-CoA + PPi <=> ATP + CoA + lauric acid in the cytosol. MAR00188 (EC 6.2.1.3), encoded by ACSL4 or ACSBG1 or ACSL3 or ACSBG2 or SLC27A2 or ACSL1 or ACSL6 or ACSL5 or MEIKIN.
- AMP + PPi + tridecanoyl-CoA <=> ATP + CoA + tridecylic acid in the cytosol. MAR00192 (EC 6.2.1.3), encoded by ACSL4 or ACSBG1 or ACSL3 or ACSBG2 or SLC27A2 or ACSL1 or ACSL6 or ACSL5 or MEIKIN.
- AMP + myristoyl-CoA + PPi => ATP + CoA + myristic acid in the cytosol. MAR00196 (EC 6.2.1.3), encoded by ACSL4 or ACSBG1 or ACSL3 or ACSBG2 or SLC27A2 or ACSL1 or ACSL6 or ACSL5 or MEIKIN. Closed in the default model.
- (9E)-tetradecenoic acid + ATP + CoA => (9E)-tetradecenoyl-CoA + AMP + PPi in the cytosol. MAR00200 (EC 6.2.1.3), encoded by ACSL4 or ACSBG1 or ACSL3 or ACSBG2 or SLC27A2 or ACSL1 or ACSL6 or ACSL5 or MEIKIN. Closed in the default model.
- (7Z)-tetradecenoic acid + ATP + CoA => (7Z)-tetradecenoyl-CoA + AMP + PPi in the cytosol. MAR00204 (EC 6.2.1.3), encoded by ACSL4 or ACSBG1 or ACSL3 or ACSBG2 or SLC27A2 or ACSL1 or ACSL6 or ACSL5 or MEIKIN. Closed in the default model.
- 5-tetradecenoyl-CoA + AMP + PPi <=> ATP + CoA + physeteric acid in the cytosol. MAR00209 (EC 6.2.1.3), encoded by ACSL4 or ACSBG1 or ACSL3 or ACSBG2 or SLC27A2 or ACSL1 or ACSL6 or ACSL5 or MEIKIN.
- AMP + pentadecanoyl-CoA + PPi <=> ATP + CoA + pentadecylic acid in the cytosol. MAR00213 (EC 6.2.1.3), encoded by ACSL4 or ACSBG1 or ACSL3 or ACSBG2 or SLC27A2 or ACSL1 or ACSL6 or ACSL5 or MEIKIN.
- AMP + palmitoyl-CoA + PPi <=> ATP + CoA + palmitate in the cytosol. MAR00217 (EC 6.2.1.3), encoded by ACSL4 or ACSBG1 or ACSL3 or ACSBG2 or SLC27A2 or ACSL1 or ACSL6 or ACSL5 or MEIKIN. PMID 8584017, 10548543, 17379924, 17681178, 10548543.
- AMP + palmitoleoyl-CoA + PPi => ATP + CoA + palmitolate in the cytosol. MAR00226 (EC 6.2.1.3), encoded by ACSL4 or ACSBG1 or ACSL3 or ACSBG2 or SLC27A2 or ACSL1 or ACSL6 or ACSL5 or MEIKIN. PMID 8584017, 9784915, 10479480. Closed in the default model.
- 7-hexadecenoyl-CoA + AMP + PPi => 7-palmitoleic acid + ATP + CoA in the cytosol. MAR00233 (EC 6.2.1.3), encoded by ACSL4 or ACSBG1 or ACSL3 or ACSBG2 or SLC27A2 or ACSL1 or ACSL6 or ACSL5 or MEIKIN. Closed in the default model.
- AMP + heptadecanoyl-CoA + PPi <=> ATP + CoA + margaric acid in the cytosol. MAR00237 (EC 6.2.1.3), encoded by ACSL4 or ACSBG1 or ACSL3 or ACSBG2 or SLC27A2 or ACSL1 or ACSL6 or ACSL5 or MEIKIN.
- (10Z)-heptadecenoic acid + ATP + CoA <=> (10Z)-heptadecenoyl-CoA + AMP + PPi in the cytosol. MAR00241 (EC 6.2.1.3), encoded by ACSL4 or ACSBG1 or ACSL3 or ACSBG2 or SLC27A2 or ACSL1 or ACSL6 or ACSL5 or MEIKIN.
- 9-heptadecenoyl-CoA + AMP + PPi => 9-heptadecylenic acid + ATP + CoA in the cytosol. MAR00245 (EC 6.2.1.3), encoded by ACSL4 or ACSBG1 or ACSL3 or ACSBG2 or SLC27A2 or ACSL1 or ACSL6 or ACSL5 or MEIKIN. Closed in the default model.
- AMP + PPi + stearoyl-CoA <=> ATP + CoA + stearate in the cytosol. MAR00249 (EC 6.2.1.3), encoded by ACSL4 or ACSBG1 or ACOT2 or ACSL3 or ACSBG2 or SLC27A2 or ACSL1 or ACSL6 or ACOT4 or ACSL5 or MEIKIN. PMID 8584017.
- (13Z)-octadecenoic acid + ATP + CoA => (13Z)-octadecenoyl-CoA + AMP + PPi in the cytosol. MAR00255 (EC 6.2.1.3), encoded by ACSL4 or ACSBG1 or ACSL3 or ACSBG2 or SLC27A2 or ACSL1 or ACSL6 or ACSL5 or MEIKIN. Closed in the default model.
- (13Z)-octadecenoyl-CoA + AMP + PPi => (7Z)-octadecenoic acid + ATP + CoA in the cytosol. MAR00271 (EC 6.2.1.3), encoded by ACSL4 or ACSBG1 or ACSL3 or ACSBG2 or SLC27A2 or ACSL1 or ACSL6 or ACSL5 or MEIKIN. Closed in the default model.
- AMP + cis-vaccenoyl-CoA + PPi <=> ATP + cis-vaccenic acid + CoA in the cytosol. MAR00259 (EC 6.2.1.3), encoded by ACSL4 or ACSBG1 or ACSL3 or ACSBG2 or SLC27A2 or ACSL1 or ACSL6 or ACSL5 or MEIKIN.
- ATP + CoA + oleate => AMP + oleoyl-CoA + PPi in the cytosol. MAR00263 (EC 6.2.1.3), encoded by ACSL4 or ACSBG1 or ACSL3 or ACSBG2 or SLC27A2 or ACSL1 or ACSL6 or ACSL5 or MEIKIN. PMID 8584017. Closed in the default model.
- (9E)-octadecenoyl-CoA + AMP + PPi => ATP + CoA + elaidate in the cytosol. MAR00267 (EC 6.2.1.3), encoded by ACSL4 or ACSBG1 or ACSL3 or ACSBG2 or SLC27A2 or ACSL1 or ACSL6 or ACSL5 or MEIKIN. Closed in the default model.
- (6Z,9Z)-octadecadienoic acid + ATP + CoA => (6Z,9Z)-octadecadienoyl-CoA + AMP + PPi in the cytosol. MAR00275 (EC 6.2.1.3), encoded by ACSL4 or ACSBG1 or ACSL3 or ACSBG2 or SLC27A2 or ACSL1 or ACSL6 or ACSL5 or MEIKIN. Closed in the default model.
- AMP + nonadecanoyl-CoA + PPi <=> ATP + CoA + nonadecylic acid in the cytosol. MAR00279 (EC 6.2.1.3), encoded by ACSL4 or ACSBG1 or ACSL3 or ACSBG2 or SLC27A2 or ACSL1 or ACSL6 or ACSL5 or MEIKIN.
- AMP + eicosanoyl-CoA + PPi <=> ATP + CoA + eicosanoate in the cytosol. MAR00283 (EC 6.2.1.3), encoded by ACSL4 or ACSBG1 or ACSL3 or ACSBG2 or SLC27A2 or ACSL1 or ACSL6 or ACSL5 or MEIKIN.
- (13Z)-eicosenoic acid + ATP + CoA <=> (13Z)-eicosenoyl-CoA + AMP + PPi in the cytosol. MAR00289 (EC 6.2.1.3), encoded by ACSL4 or ACSBG1 or ACSL3 or ACSBG2 or SLC27A2 or ACSL1 or ACSL6 or ACSL5 or MEIKIN.
- (11Z)-eicosenoyl-CoA + AMP + PPi <=> ATP + cis-gondoic acid + CoA in the cytosol. MAR00293 (EC 6.2.1.3), encoded by ACSL4 or ACSBG1 or ACSL3 or ACSBG2 or SLC27A2 or ACSL1 or ACSL6 or ACSL5 or MEIKIN.
- 9-eicosenoic acid + ATP + CoA <=> 9-eicosenoyl-CoA + AMP + PPi in the cytosol. MAR00297 (EC 6.2.1.3), encoded by ACSL4 or ACSBG1 or ACSL3 or ACSBG2 or SLC27A2 or ACSL1 or ACSL6 or ACSL5 or MEIKIN.
- (8Z,11Z)-eicosadienoyl-CoA + AMP + PPi => 8,11-eicosadienoic acid + ATP + CoA in the cytosol. MAR00301 (EC 6.2.1.3), encoded by ACSL4 or ACSBG1 or ACSL3 or ACSBG2 or SLC27A2 or ACSL1 or ACSL6 or ACSL5 or MEIKIN. Closed in the default model.
- (5Z,8Z,11Z)-eicosatrienoyl-CoA + AMP + PPi <=> ATP + CoA + mead acid in the cytosol. MAR00305 (EC 6.2.1.3), encoded by ACSL4 or ACSBG1 or ACSL3 or ACSBG2 or SLC27A2 or ACSL1 or ACSL6 or ACSL5 or MEIKIN.
- AMP + heneicosanoyl-CoA + PPi <=> ATP + CoA + henicosanoic acid in the cytosol. MAR00309 (EC 6.2.1.3), encoded by ACSL4 or ACSBG1 or ACSL3 or ACSBG2 or SLC27A2 or ACSL1 or ACSL6 or ACSL5 or MEIKIN.
- AMP + docosanoyl-CoA + PPi <=> ATP + behenic acid + CoA in the cytosol. MAR00313 (EC 6.2.1.3), encoded by ACSL4 or ACSBG1 or ACSL3 or ACSBG2 or SLC27A2 or ACSL1 or ACSL6 or ACSL5 or MEIKIN.
- (13Z)-docosenoyl-CoA + AMP + PPi <=> ATP + cis-erucic acid + CoA in the cytosol. MAR00319 (EC 6.2.1.3), encoded by ACSL4 or ACSBG1 or ACSL3 or ACSBG2 or SLC27A2 or ACSL1 or ACSL6 or ACSL5 or MEIKIN.
- (11Z)-docosenoyl-CoA + AMP + PPi <=> ATP + cis-cetoleic acid + CoA in the cytosol. MAR00323 (EC 6.2.1.3), encoded by ACSL4 or ACSBG1 or ACSL3 or ACSBG2 or SLC27A2 or ACSL1 or ACSL6 or ACSL5 or MEIKIN.
- AMP + PPi + tricosanoyl-CoA <=> ATP + CoA + tricosanoic acid in the cytosol. MAR00327 (EC 6.2.1.3), encoded by ACSL4 or ACSBG1 or ACSL3 or ACSBG2 or SLC27A2 or ACSL1 or ACSL6 or ACSL5 or MEIKIN.
- AMP + PPi + tetracosanoyl-CoA => ATP + CoA + lignocerate in the cytosol. MAR00331 (EC 6.2.1.3), encoded by ACSL4 or ACSBG1 or ACSL3 or ACSBG2 or SLC27A2 or ACSL1 or ACSL6 or ACSL5 or MEIKIN. Closed in the default model.
- (15Z)-tetracosenoyl-CoA + AMP + PPi <=> ATP + CoA + nervonic acid in the cytosol. MAR00337 (EC 6.2.1.3), encoded by ACSL4 or ACSBG1 or ACSL3 or ACSBG2 or SLC27A2 or ACSL1 or ACSL6 or ACSL5 or MEIKIN.
- AMP + hexacosanoyl-CoA + PPi <=> ATP + cerotic acid + CoA in the cytosol. MAR00341 (EC 6.2.1.3), encoded by ACSL4 or ACSBG1 or ACSL3 or ACSBG2 or SLC27A2 or ACSL1 or ACSL6 or ACSL5 or MEIKIN.
- AMP + hexacosenoyl-CoA + PPi <=> ATP + CoA + ximenic acid in the cytosol. MAR00345 (EC 6.2.1.3), encoded by ACSL4 or ACSBG1 or ACSL3 or ACSBG2 or SLC27A2 or ACSL1 or ACSL6 or ACSL5 or MEIKIN.
- AMP + linolenoyl-CoA + PPi <=> ATP + CoA + linolenate in the cytosol. MAR00349 (EC 6.2.1.3), encoded by ACSL4 or ACSBG1 or ACSL3 or ACSBG2 or SLC27A2 or ACSL1 or ACSL6 or ACSL5 or MEIKIN.
- (6Z,9Z,12Z,15Z)-octadecatetraenoyl-CoA + AMP + PPi <=> ATP + CoA + stearidonic acid in the cytosol. MAR00353 (EC 6.2.1.3), encoded by ACSL4 or ACSBG1 or ACSL3 or ACSBG2 or SLC27A2 or ACSL1 or ACSL6 or ACSL5 or MEIKIN.
- (8Z,11Z,14Z,17Z)-eicosatetraenoyl-CoA + AMP + PPi <=> ATP + CoA + omega-3-arachidonic acid in the cytosol. MAR00357 (EC 6.2.1.3), encoded by ACSL4 or ACSBG1 or ACSL3 or ACSBG2 or SLC27A2 or ACSL1 or ACSL6 or ACSL5 or MEIKIN.
- (5Z,8Z,11Z,14Z,17Z)-eicosapentaenoyl-CoA + AMP + PPi <=> ATP + CoA + EPA in the cytosol. MAR00361 (EC 6.2.1.3), encoded by ACSL4 or ACSBG1 or ACSL3 or ACSBG2 or SLC27A2 or ACSL1 or ACSL6 or ACSL5 or MEIKIN. PMID 10479480, 9784915, 10479480, 9784915.
- (7Z,10Z,13Z,16Z,19Z)-docosapentaenoyl-CoA + AMP + PPi <=> ATP + CoA + DPA in the cytosol. MAR00365 (EC 6.2.1.3), encoded by ACSL4 or ACSBG1 or ACSL3 or ACSBG2 or SLC27A2 or ACSL1 or ACSL6 or ACSL5 or MEIKIN.
- (9Z,12Z,15Z,18Z,21Z)-TPA + ATP + CoA <=> (9Z,12Z,15Z,18Z,21Z)-tetracosapentaenoyl-CoA + AMP + PPi in the cytosol. MAR00369 (EC 6.2.1.3), encoded by ACSL4 or ACSBG1 or ACSL3 or ACSBG2 or SLC27A2 or ACSL1 or ACSL6 or ACSL5 or MEIKIN.
- (6Z,9Z,12Z,15Z,18Z,21Z)-THA + ATP + CoA <=> (6Z,9Z,12Z,15Z,18Z,21Z)-tetracosahexaenoyl-CoA + AMP + PPi in the cytosol. MAR00373 (EC 6.2.1.3), encoded by ACSL4 or ACSBG1 or ACSL3 or ACSBG2 or SLC27A2 or ACSL1 or ACSL6 or ACSL5 or MEIKIN. PMID 9784915, 9784915.
- (4Z,7Z,10Z,13Z,16Z,19Z)-docosahexaenoyl-CoA + AMP + PPi <=> ATP + CoA + DHA in the cytosol. MAR00377 (EC 6.2.1.3), encoded by ACSL4 or ACSBG1 or ACSL3 or ACSBG2 or SLC27A2 or ACSL1 or ACSL6 or ACSL5 or MEIKIN.
- (11Z,14Z,17Z)-eicosatrienoic acid + ATP + CoA <=> (11Z,14Z,17Z)-eicosatrienoyl-CoA + AMP + PPi in the cytosol. MAR00381 (EC 6.2.1.3), encoded by ACSL4 or ACSBG1 or ACSL3 or ACSBG2 or SLC27A2 or ACSL1 or ACSL6 or ACSL5 or MEIKIN.
- 13,16,19-docosatrienoic acid + ATP + CoA <=> 13,16,19-docosatrienoyl-CoA + AMP + PPi in the cytosol. MAR00385 (EC 6.2.1.3), encoded by ACSL4 or ACSBG1 or ACSL3 or ACSBG2 or SLC27A2 or ACSL1 or ACSL6 or ACSL5 or MEIKIN.
- 10,13,16,19-docosatetraenoic acid + ATP + CoA => 10,13,16,19-docosatetraenoyl-CoA + AMP + PPi in the cytosol. MAR00389 (EC 6.2.1.3), encoded by ACSL4 or ACSBG1 or ACSL3 or ACSBG2 or SLC27A2 or ACSL1 or ACSL6 or ACSL5 or MEIKIN. Closed in the default model.
- 12,15,18,21-tetracosatetraenoic acid + ATP + CoA => 12,15,18,21-tetracosatetraenoyl-CoA + AMP + PPi in the cytosol. MAR00393 (EC 6.2.1.3), encoded by ACSL4 or ACSBG1 or ACSL3 or ACSBG2 or SLC27A2 or ACSL1 or ACSL6 or ACSL5 or MEIKIN. Closed in the default model.
- AMP + linoleoyl-CoA + PPi => ATP + CoA + linoleate in the cytosol. MAR00397 (EC 6.2.1.3), encoded by ACSL4 or ACSBG1 or ACSL3 or ACSBG2 or SLC27A2 or ACSL1 or ACSL6 or ACSL5 or MEIKIN. PMID 8584017. Closed in the default model.
- AMP + gamma-linolenoyl-CoA + PPi <=> ATP + CoA + gamma-linolenate in the cytosol. MAR00401 (EC 6.2.1.3), encoded by ACSL4 or ACSBG1 or ACSL3 or ACSBG2 or SLC27A2 or ACSL1 or ACSL6 or ACSL5 or MEIKIN. PMID 8584017.
- AMP + dihomo-gamma-linolenoyl-CoA + PPi <=> ATP + CoA + dihomo-gamma-linolenate in the cytosol. MAR00405 (EC 6.2.1.3), encoded by ACSL4 or ACSBG1 or ACSL3 or ACSBG2 or SLC27A2 or ACSL1 or ACSL6 or ACSL5 or MEIKIN.
- AMP + arachidonyl-CoA + PPi => arachidonate + ATP + CoA in the cytosol. MAR00409 (EC 6.2.1.3), encoded by ACSL4 or ACSBG1 or ACSL3 or ACSBG2 or SLC27A2 or ACSL1 or ACSL6 or ACSL5 or MEIKIN. PMID 8584017, 12525535, 11889465. Closed in the default model.
- (7Z,10Z,13Z,16Z)-docosatetraenoyl-CoA + AMP + PPi <=> adrenic acid + ATP + CoA in the cytosol. MAR00413 (EC 6.2.1.3), encoded by ACSL4 or ACSBG1 or ACSL3 or ACSBG2 or SLC27A2 or ACSL1 or ACSL6 or ACSL5 or MEIKIN.
- (9Z,12Z,15Z,18Z)-TTA + ATP + CoA <=> (9Z,12Z,15Z,18Z)-tetracosatetraenoyl-CoA + AMP + PPi in the cytosol. MAR00417 (EC 6.2.1.3), encoded by ACSL4 or ACSBG1 or ACSL3 or ACSBG2 or SLC27A2 or ACSL1 or ACSL6 or ACSL5 or MEIKIN.
- (6Z,9Z,12Z,15Z,18Z)-TPA + ATP + CoA <=> (6Z,9Z,12Z,15Z,18Z)-tetracosapentaenoyl-CoA + AMP + PPi in the cytosol. MAR00421 (EC 6.2.1.3), encoded by ACSL4 or ACSBG1 or ACSL3 or ACSBG2 or SLC27A2 or ACSL1 or ACSL6 or ACSL5 or MEIKIN. PMID 10479480, 9784915, 10479480, 9784915.
- (4Z,7Z,10Z,13Z,16Z)-DPA + ATP + CoA => (4Z,7Z,10Z,13Z,16Z)-docosapentaenoyl-CoA + AMP + PPi in the cytosol. MAR00425 (EC 6.2.1.3), encoded by ACSL4 or ACSBG1 or ACSL3 or ACSBG2 or SLC27A2 or ACSL1 or ACSL6 or ACSL5 or MEIKIN. Closed in the default model.
- (11Z,14Z)-eicosadienoic acid + ATP + CoA <=> (11Z,14Z)-eicosadienoyl-CoA + AMP + PPi in the cytosol. MAR00429 (EC 6.2.1.3), encoded by ACSL4 or ACSBG1 or ACSL3 or ACSBG2 or SLC27A2 or ACSL1 or ACSL6 or ACSL5 or MEIKIN.
- (13Z,16Z)-docosadienoic acid + ATP + CoA => (13Z,16Z)-docosadienoyl-CoA + AMP + PPi in the cytosol. MAR00433 (EC 6.2.1.3), encoded by ACSL4 or ACSBG1 or ACSL3 or ACSBG2 or SLC27A2 or ACSL1 or ACSL6 or ACSL5 or MEIKIN. Closed in the default model.
- 10,13,16-docosatrienoyl-CoA + AMP + PPi => 10,13,16-docosatriynoic acid + ATP + CoA in the cytosol. MAR00437 (EC 6.2.1.3), encoded by ACSL4 or ACSBG1 or ACSL3 or ACSBG2 or SLC27A2 or ACSL1 or ACSL6 or ACSL5 or MEIKIN. Closed in the default model.